Phosphonate and phosphinate metabolism in Brachyspira murdochii (strain ATCC 51284 / DSM 12563 / 56-150)
Subsystem of Path2Models BMID000000140436, a genome-scale metabolic model of Brachyspira murdochii (strain ATCC 51284 / DSM 12563 / 56-150). It holds 2 reactions and 2 genes.
The model assigns no subsystems; reactions are grouped by the KEGG pathway of their KEGG reaction, so a group may be only a fragment of its pathway. Arrows are two-way because the pipeline did not curate directions.

1. acetyl-CoA:demethylphosphinothricin N-acetyltransferase (MNXR18463_i), EC 2.3.1.-
   H(+) + CoA + N-acetyl demethylphosphinothricin <-> acetyl-CoA(4-) + demethyl-phosphinothricin  (intracellular)
   Genes: Bmur_2732

2. alpha-D-Ribose-1,2-cyclic-phosphate-5-phosphate + H2O <=> D-Ribose 1,5-bisphosphate (R10205_i), EC 3.1.4.55
   kegg_C20440 + H2O <-> alpha-D-ribose 1,5-bisphosphate  (intracellular)
   Genes: Bmur_2496